One subsystem of Generated by homology with MetaCyc database (JunGeng/Microbiota-D3), a genome-scale metabolic model of Lactobacillus gasseri ATCC 33323 = JCM 1131: 4 reactions and 4 genes.

1. 2'-deoxyuridine kinase;2''-deoxyuridine kinase;2'-deoxyuridinee kinase, EC 2.7.1.145, 2.7.1.21
   ATP + 2'-deoxyuridine => ADP + dUMP + H+  (system)
   Genes: LGAS_RS06140 [WP_003647062.1]
   Rhea 28207; KEGG R02099

2. dTMP synthase;thymidylate synthase;5,10-methylenetetrahydrofolate:dUMP C-methyltransferase, EC 2.1.1.45
   dUMP + (-)CH2H4folate => DIHYDROFOLATE-GLU-N + dTMP  (system)
   Genes: LGAS_RS04085 [WP_003647464.1]
   Rhea 12105; KEGG R02101

3. 2'-deoxycytidine kinase, EC 2.7.1.74
   2'-deoxycytidine + Nucleoside-Triphosphates => dCMP + Nucleoside-Diphosphates + H+  (system)
   Genes: LGAS_RS09165 [WP_003648165.1] or LGAS_RS09160 [WP_003648166.1]
   Rhea 20062; KEGG R02321

4. thymidine kinase, EC 2.7.1.145, 2.7.1.21
   ATP + thymidine => ADP + H+ + dTMP  (system)
   Genes: LGAS_RS06140 [WP_003647062.1]
   Rhea 19130; KEGG R01567

Subsystem: pyrimidine deoxyribonucleosides salvage